One subsystem of AGORA2 Blautia nov ERR2221143, a genome-scale metabolic model of Blautia nov ERR2221143, version 2.01: 18 reactions and 31 genes.

- ATP + 2-deoxy-D-ribose → 2-deoxy-D-ribose 5-phosphate(2-) + ADP + H+ in the cytosol. Deoxyribokinase (EC 2.7.1.15), encoded by ERR2221143.contigs.RAST.CDS.1440 or ERR2221143.contigs.RAST.CDS.1354.
- 2-Deoxy-D-ribose 1-phosphate ⇌ 2-deoxy-D-ribose 5-phosphate(2-) in the cytosol. 2-Deoxy-D-Ribose 1-Phosphate 1, 5-Phosphomutase Ec:5.4.2.7, encoded by ERR2221143.contigs.RAST.CDS.2511.
- 2-Dehydro-3-deoxy-D-gluconate 6-phosphate ⇌ Glyceraldehyde 3-phosphate + Pyruvate in the cytosol. 2-dehydro-3-deoxy-D-gluconate-6-phosphate (EC 4.1.2.14), encoded by ERR2221143.contigs.RAST.CDS.2994 and ERR2221143.contigs.RAST.CDS.2994.
- Glyceraldehyde 3-phosphate + Sedoheptulose 7-phosphate ⇌ D-Erythrose 4-phosphate + D-Fructose 6-phosphate in the cytosol. Transaldolase (EC 2.2.1.2), encoded by ERR2221143.contigs.RAST.CDS.935.
- Sedoheptulose 1,7-bisphosphate ⇌ Dihydroxyacetone phosphate + D-Erythrose 4-phosphate in the cytosol. Sedoheptulose 1,7-bisphosphate D-glyceraldehyde-3-phosphate-lyase (EC 4.1.2.13), encoded by ERR2221143.contigs.RAST.CDS.1372 or ERR2221143.contigs.RAST.CDS.2372.
- D-Erythrose 4-phosphate + D-xylulose 5-phosphate(2-) ⇌ D-Fructose 6-phosphate + Glyceraldehyde 3-phosphate in the cytosol. Transketolase (EC 2.2.1.1), encoded by (ERR2221143.contigs.RAST.CDS.1358 or ERR2221143.contigs.RAST.CDS.398 or ERR2221143.contigs.RAST.CDS.933) or (ERR2221143.contigs.RAST.CDS.934 or ERR2221143.contigs.RAST.CDS.397 or ERR2221143.contigs.RAST.CDS.1357).
- alpha-D-Ribose 5-phosphate + D-xylulose 5-phosphate(2-) ⇌ Glyceraldehyde 3-phosphate + Sedoheptulose 7-phosphate in the cytosol. Transketolase (EC 2.2.1.1), encoded by (ERR2221143.contigs.RAST.CDS.398 or ERR2221143.contigs.RAST.CDS.933 or ERR2221143.contigs.RAST.CDS.1358) or (ERR2221143.contigs.RAST.CDS.934 or ERR2221143.contigs.RAST.CDS.397 or ERR2221143.contigs.RAST.CDS.1357).
- ATP + Sedoheptulose 7-phosphate → ADP + H+ + Sedoheptulose 1,7-bisphosphate in the cytosol. ATPSedoheptulose 7-phosphate 1-phosphotransferase (EC 2.7.1.11), encoded by ERR2221143.contigs.RAST.CDS.1622 or ERR2221143.contigs.RAST.CDS.599 or ERR2221143.contigs.RAST.CDS.2283 or ERR2221143.contigs.RAST.CDS.940.
- 6-phospho-D-glucono-1,5-lactone + H2O → 6-Phospho-D-gluconate + H+ in the cytosol. 6-Phosphogluconolactonase (EC 3.1.1.31), encoded by ERR2221143.contigs.RAST.CDS.1619.
- alpha-D-Ribose 1-phosphate ⇌ alpha-D-Ribose 5-phosphate in the cytosol. Phosphopentomutase (EC 5.4.2.-, 5.4.2.2, 5.4.2.7), encoded by ERR2221143.contigs.RAST.CDS.2511.
- ATP + alpha-D-Ribose 5-phosphate ⇌ AMP + H+ + 5-Phospho-alpha-D-ribose 1-diphosphate in the cytosol. Phosphoribosylpyrophosphate Synthetase (EC 2.7.6.1), encoded by ERR2221143.contigs.RAST.CDS.2597 or ERR2221143.contigs.RAST.CDS.3039.
- alpha-D-Ribose 5-phosphate ⇌ D-ribulose 5-phosphate(2-) in the cytosol. Ribose-5-Phosphate Isomerase (EC 5.3.1.6), encoded by ERR2221143.contigs.RAST.CDS.2437 or ERR2221143.contigs.RAST.CDS.3069.
- D-ribulose 5-phosphate(2-) ⇌ D-xylulose 5-phosphate(2-) in the cytosol. Ribulose 5-Phosphate 3-Epimerase (EC 5.1.3.1), encoded by ERR2221143.contigs.RAST.CDS.1560.
- ATP + D-ribose → ADP + H+ + alpha-D-Ribose 5-phosphate in the cytosol. Ribokinase (EC 2.7.1.15), encoded by ERR2221143.contigs.RAST.CDS.1354 or ERR2221143.contigs.RAST.CDS.1440.
- ATP + D-ribulose → ADP + H+ + D-ribulose 5-phosphate(2-) in the cytosol. D-Ribulokinase (EC 2.7.1.47), encoded by ERR2221143.contigs.RAST.CDS.2905.
- ATP + L-Ribulose → ADP + H+ + L-Ribulose 5-phosphate in the cytosol. L-ribulokinase (L-ribulose) (EC 2.7.1.16), encoded by ERR2221143.contigs.RAST.CDS.2905.
- NAD+ + xylitol ⇌ H+ + NADH + D-xylulose in the cytosol. Xylitol Dehydrogenase (D-Xyulose-Forming) (EC 1.1.1.9), encoded by ERR2221143.contigs.RAST.CDS.400.
- ATP + D-xylulose → ADP + H+ + D-xylulose 5-phosphate(2-) in the cytosol. Xylulokinase (EC 2.7.1.17), encoded by ERR2221143.contigs.RAST.CDS.2927 or ERR2221143.contigs.RAST.CDS.1967 or ERR2221143.contigs.RAST.CDS.590 or ERR2221143.contigs.RAST.CDS.1965 or ERR2221143.contigs.RAST.CDS.627 or ERR2221143.contigs.RAST.CDS.2370.

Genes: ERR2221143.contigs.RAST.CDS.1440, ERR2221143.contigs.RAST.CDS.1354, ERR2221143.contigs.RAST.CDS.2994, ERR2221143.contigs.RAST.CDS.1372, ERR2221143.contigs.RAST.CDS.2372, ERR2221143.contigs.RAST.CDS.1622, ERR2221143.contigs.RAST.CDS.599, ERR2221143.contigs.RAST.CDS.2283, ERR2221143.contigs.RAST.CDS.940, ERR2221143.contigs.RAST.CDS.1619, ERR2221143.contigs.RAST.CDS.2511, ERR2221143.contigs.RAST.CDS.2597, ERR2221143.contigs.RAST.CDS.3039, ERR2221143.contigs.RAST.CDS.2905, ERR2221143.contigs.RAST.CDS.1560, ERR2221143.contigs.RAST.CDS.2437, ERR2221143.contigs.RAST.CDS.3069, ERR2221143.contigs.RAST.CDS.935, ERR2221143.contigs.RAST.CDS.398, ERR2221143.contigs.RAST.CDS.933, ERR2221143.contigs.RAST.CDS.1358, ERR2221143.contigs.RAST.CDS.934, ERR2221143.contigs.RAST.CDS.397, ERR2221143.contigs.RAST.CDS.1357, ERR2221143.contigs.RAST.CDS.2927, ERR2221143.contigs.RAST.CDS.1967, ERR2221143.contigs.RAST.CDS.590, ERR2221143.contigs.RAST.CDS.1965, ERR2221143.contigs.RAST.CDS.627, ERR2221143.contigs.RAST.CDS.2370, ERR2221143.contigs.RAST.CDS.400

Subsystem: Pentose phosphate pathway